Murein Recycling in Achromobacter xylosoxidans
Subsystem of Achromobacter xylosoxidans GCA_001558915.2 (cristalzucsd/Achromobacter_xylosoxidans), a genome-scale metabolic model of Achromobacter xylosoxidans. It holds 32 reactions and 24 genes.
The model file names no subsystems; reactions are grouped by the subsystem or pathway that their identifiers have in BiGG, VMH, KEGG or MetaCyc, so a group may be only a fragment of its pathway.

reaction | equation | compartment | EC | gene rule | PMID
Murein D,D-endopeptidase (murein5px4p) (periplasm) | H2O + Two disacharide linked murein units, pentapeptide crosslinked tetrapeptide (A2pm->D-ala) (middle of chain) → Two linked disacharide pentapeptide and tetrapeptide murein units (uncrosslinked, middle of chain) | periplasm | - | G_AMG46631__46__1 [AMG46631.1] or G_AVC42714__46__1 [AVC42714.1] or G_AMG47732__46__2 [AMG47732.2] or G_AMG47920__46__2 [AMG47920.2] | -
Murein D,D-endopeptidase (murein4px4px4p) (periplasm) | H2O + Three disacharide linked murein units (tetrapeptide crosslinked tetrapeptide (A2pm->D-ala) & tetrapeptide corsslinked tetrapeptide (A2pm->D-ala)) (middle of chain) → Three disacharide linked murein units (tetrapeptide crosslinked tetrapeptide (A2pm->D-ala), one uncrosslinked tetrapaptide) (middle of chain) | periplasm | - | G_AMG46631__46__1 [AMG46631.1] or G_AVC42714__46__1 [AVC42714.1] or G_AMG47732__46__2 [AMG47732.2] or G_AMG47920__46__2 [AMG47920.2] | -
Murein lytic transglycosylase (murein4px4p4p) (periplasm) | Three disacharide linked murein units (tetrapeptide crosslinked tetrapeptide (A2pm->D-ala), one uncrosslinked tetrapaptide) (middle of chain) → N-Acetyl-D-glucosamine(anhydrous)N-Acetylmuramyl-tetrapeptide + Two disacharide linked murein units, tetrapeptide corsslinked tetrapeptide (A2pm->D-ala) (middle of chain) | periplasm | - | G_AVC42426__46__1 [AVC42426.1] or G_AVC43164__46__1 [AVC43164.1] or G_AMG43777__46__1 [AMG43777.1] | -
GlcNAc-anhMurNAc tetrapeptide transport in via proton symport (periplasm) | H+ [periplasm] + N-Acetyl-D-glucosamine(anhydrous)N-Acetylmuramyl-tetrapeptide [periplasm] → H+ [cytoplasm] + N-Acetyl-D-glucosamine(anhydrous)N-Acetylmuramyl-tetrapeptide [cytoplasm] | several | - | G_AMG47905__46__1 [AMG47905.1] | -
N-Acetyl-D-glucosamine(anhydrous)N-Acetylmuramyl-tetrapeptide L,D-carboxypeptidase | N-Acetyl-D-glucosamine(anhydrous)N-Acetylmuramyl-tetrapeptide + H2O → N-Acetyl-D-glucosamine(anhydrous)N-Acetylmuramyl-tripeptide + D-Alanine | cytoplasm | - | G_AMG46571__46__1 [AMG46571.1] | -
N-Acetyl-D-glucosamine(anhydrous)N-Acetylmuramyl-tripeptide beta -1,4-N-acetylglucosaminidase | N-Acetyl-D-glucosamine(anhydrous)N-Acetylmuramyl-tripeptide + H2O → 1,6-anhydrous-N-Acetylmuramyl-tripeptide + N-Acetyl-D-glucosamine | cytoplasm | - | G_AMG45676__46__1 [AMG45676.1] | -
Anhydrous-N-Acetylmuramyl-tripeptide amidase | 1,6-anhydrous-N-Acetylmuramyl-tripeptide + H2O → 1,6-anhydrous-N-Acetylmuramate + L-alanine-D-glutamate-meso-2,6-diaminoheptanedioate | cytoplasm | - | G_AVC42625__46__1 [AVC42625.1] | -
UDP-N-acetylmuramate:L-alanyl-gamma-D-glutamyl-meso-diaminopimelate ligase | UDP-N-acetylmuramate + ATP + L-alanine-D-glutamate-meso-2,6-diaminoheptanedioate → H+ + ADP + Phosphate + UDP-N-acetylmuramoyl-L-alanyl-D-gamma-glutamyl-meso-2,6-diaminopimelate | cytoplasm | - | G_AVC42442__46__1 [AVC42442.1] | -
L-alanyl-gamma-D-glutamyl-meso-diaminopimelate hydrolase | H2O + L-alanine-D-glutamate-meso-2,6-diaminoheptanedioate → Meso-2,6-Diaminoheptanedioate + L-alanine-D-glutamate | cytoplasm | - | G_AMG46842__46__1 [AMG46842.1] | -
1,6-anhydrous-N-Acetylmuramate kinase | ATP + H2O + 1,6-anhydrous-N-Acetylmuramate → H+ + N-acetylmuramate 6-phosphate + ADP | cytoplasm | - | G_AVC42433__46__1 [AVC42433.1] | -
N-Acetyl-D-glucosamine(anhydrous)N-Acetylmuramyl-tripeptide amidase | N-Acetyl-D-glucosamine(anhydrous)N-Acetylmuramyl-tripeptide + H2O → N-Acetyl-D-glucosamine(anhydrous)N-Acetylmuramic acid + L-alanine-D-glutamate-meso-2,6-diaminoheptanedioate | cytoplasm | - | G_AVC42625__46__1 [AVC42625.1] | -
N-Acetyl-D-glucosamine(anhydrous)N-Acetylmuramyl beta -1,4-N-acetylglucosaminidase | N-Acetyl-D-glucosamine(anhydrous)N-Acetylmuramic acid + H2O → N-Acetyl-D-glucosamine + 1,6-anhydrous-N-Acetylmuramate | cytoplasm | - | G_AMG45676__46__1 [AMG45676.1] | -
N-Acetyl-D-glucosamine(anhydrous)N-Acetylmuramyl-tetrapeptide beta -1,4-N-acetylglucosaminidase | N-Acetyl-D-glucosamine(anhydrous)N-Acetylmuramyl-tetrapeptide + H2O → N-Acetyl-D-glucosamine + 1,6-anhydrous-N-Acetylmuramyl-tetrapeptide | cytoplasm | - | G_AMG45676__46__1 [AMG45676.1] | -
Anhydrous-N-Acetylmuramyl-tetrapeptide L,D-carboxypeptidase | 1,6-anhydrous-N-Acetylmuramyl-tetrapeptide + H2O → 1,6-anhydrous-N-Acetylmuramyl-tripeptide + D-Alanine | cytoplasm | - | G_AMG46571__46__1 [AMG46571.1] | -
Anhydrous-N-Acetylmuramyl-tetrapeptide amidase | 1,6-anhydrous-N-Acetylmuramyl-tetrapeptide + H2O → L-alanine-D-glutamate-meso-2,6-diaminoheptanedioate-D-alanine + 1,6-anhydrous-N-Acetylmuramate | cytoplasm | - | G_AVC42625__46__1 [AVC42625.1] | -
Tetrapeptide L,D-carboxypeptidase | L-alanine-D-glutamate-meso-2,6-diaminoheptanedioate-D-alanine + H2O → D-Alanine + L-alanine-D-glutamate-meso-2,6-diaminoheptanedioate | cytoplasm | - | G_AMG46571__46__1 [AMG46571.1] | -
UDP-N-acetylmuramate:L-alanyl-gamma-D-glutamyl-meso-diaminopimelate-D-alanine ligase | UDP-N-acetylmuramate + ATP + L-alanine-D-glutamate-meso-2,6-diaminoheptanedioate-D-alanine → H+ + ADP + Phosphate + UDP-N-acetylmuramoyl-L-alanyl-D-gamma-glutamyl-meso-2,6-diaminopimelate-D-alanine | cytoplasm | - | G_AVC42442__46__1 [AVC42442.1] | -
UDP-N-acetylmuramoyl-L-alanyl-D-gamma-glutamyl-meso-2,6-diaminopimelate-D-alanine L,D-carboxypeptidase | UDP-N-acetylmuramoyl-L-alanyl-D-gamma-glutamyl-meso-2,6-diaminopimelate-D-alanine + H2O → UDP-N-acetylmuramoyl-L-alanyl-D-gamma-glutamyl-meso-2,6-diaminopimelate + D-Alanine | cytoplasm | - | G_AMG46571__46__1 [AMG46571.1] | -
N-Acetyl-D-glucosamine(anhydrous)N-Acetylmuramyl-tetrapeptide amidase | N-Acetyl-D-glucosamine(anhydrous)N-Acetylmuramyl-tetrapeptide + H2O → L-alanine-D-glutamate-meso-2,6-diaminoheptanedioate-D-alanine + N-Acetyl-D-glucosamine(anhydrous)N-Acetylmuramic acid | cytoplasm | - | G_AVC42625__46__1 [AVC42625.1] | -
N-Acetyl-D-glucosamine(anhydrous)N-Acetylmuramyl-tetrapeptide amidase (periplasm) | H2O + N-Acetyl-D-glucosamine(anhydrous)N-Acetylmuramyl-tetrapeptide → L-alanine-D-glutamate-meso-2,6-diaminoheptanedioate-D-alanine + N-Acetyl-D-glucosamine(anhydrous)N-Acetylmuramic acid | periplasm | - | G_AMG47874__46__1 [AMG47874.1] or G_AVC43187__46__1 [AVC43187.1] or G_AVC43216__46__1 [AVC43216.1] | -
Tetrapeptide L,D-carboxypeptidase (periplasm) | H2O + L-alanine-D-glutamate-meso-2,6-diaminoheptanedioate-D-alanine → L-alanine-D-glutamate-meso-2,6-diaminoheptanedioate + D-Alanine | periplasm | - | G_AMG47732__46__2 [AMG47732.2] | -
Tripeptide (LalaDgluMdap) transport via ABC system (periplasm) | L-alanine-D-glutamate-meso-2,6-diaminoheptanedioate [periplasm] + ATP [cytoplasm] + H2O [cytoplasm] → H+ [cytoplasm] + ADP [cytoplasm] + Phosphate [cytoplasm] + L-alanine-D-glutamate-meso-2,6-diaminoheptanedioate [cytoplasm] | several | - | (G_AMG47098__46__2 [AMG47098.2] and G_AMG47099__46__1 [AMG47099.1]) or G_AMG45727__46__1 [AMG45727.1] or (G_AMG47100__46__1 [AMG47100.1] and G_AMG46753__46__2 [AMG46753.2] and G_AMG47349__46__1 [AMG47349.1]) | -
GlcNAc-anhMurNAc transport in via proton symport (periplasm) | H+ [periplasm] + N-Acetyl-D-glucosamine(anhydrous)N-Acetylmuramic acid [periplasm] → H+ [cytoplasm] + N-Acetyl-D-glucosamine(anhydrous)N-Acetylmuramic acid [cytoplasm] | several | - | G_AMG47905__46__1 [AMG47905.1] | -
N-Acetyl-D-glucosamine(anhydrous)N-Acetylmuramyl-tetrapeptide L,D-carboxypeptidase (periplasmic) | H2O + N-Acetyl-D-glucosamine(anhydrous)N-Acetylmuramyl-tetrapeptide → N-Acetyl-D-glucosamine(anhydrous)N-Acetylmuramyl-tripeptide + D-Alanine | periplasm | - | G_AMG47732__46__2 [AMG47732.2] | -
GlcNAc-anhMurNAc tripeptide transport in via proton symport (periplasm) | H+ [periplasm] + N-Acetyl-D-glucosamine(anhydrous)N-Acetylmuramyl-tripeptide [periplasm] → H+ [cytoplasm] + N-Acetyl-D-glucosamine(anhydrous)N-Acetylmuramyl-tripeptide [cytoplasm] | several | - | G_AMG47905__46__1 [AMG47905.1] | -
N-Acetyl-D-glucosamine(anhydrous)N-Acetylmuramyl-tripeptide amidase (periplasm) | H2O + N-Acetyl-D-glucosamine(anhydrous)N-Acetylmuramyl-tripeptide → L-alanine-D-glutamate-meso-2,6-diaminoheptanedioate + N-Acetyl-D-glucosamine(anhydrous)N-Acetylmuramic acid | periplasm | - | G_AMG47874__46__1 [AMG47874.1] or G_AVC43187__46__1 [AVC43187.1] or G_AVC43216__46__1 [AVC43216.1] | -
Murein D,D-endopeptidase (murein4px4p) (periplasm) | H2O + Two disacharide linked murein units, tetrapeptide corsslinked tetrapeptide (A2pm->D-ala) (middle of chain) → Two linked disacharide tetrapeptide murein units (uncrosslinked, middle of chain) | periplasm | - | G_AMG47732__46__2 [AMG47732.2] or G_AMG46631__46__1 [AMG46631.1] or G_AVC42714__46__1 [AVC42714.1] or G_AVC42432__46__1 [AVC42432.1] | -
Murein lytic transglycosylase (murein4p4p) (periplasm) | Two linked disacharide tetrapeptide murein units (uncrosslinked, middle of chain) → 2 N-Acetyl-D-glucosamine(anhydrous)N-Acetylmuramyl-tetrapeptide | periplasm | - | G_AVC42426__46__1 [AVC42426.1] or G_AVC43164__46__1 [AVC43164.1] or G_AMG43777__46__1 [AMG43777.1] | -
Murein D,D-endopeptidase (murein3px4p) (periplasm) | Two disacharide linked murein units, tripeptide crosslinked tetrapeptide (A2pm->D-ala) (middle of chain) + H2O → Two linked disacharide tetrapeptide and tripeptide murein units (uncrosslinked, middle of chain) | periplasm | - | G_AMG47732__46__2 [AMG47732.2] or G_AMG46631__46__1 [AMG46631.1] or G_AVC42714__46__1 [AVC42714.1] or G_AVC42432__46__1 [AVC42432.1] | -
Murein lytic transglycosylase (murein4p3p) (periplasm) | Two linked disacharide tetrapeptide and tripeptide murein units (uncrosslinked, middle of chain) → N-Acetyl-D-glucosamine(anhydrous)N-Acetylmuramyl-tetrapeptide + N-Acetyl-D-glucosamine(anhydrous)N-Acetylmuramyl-tripeptide | periplasm | - | G_AVC42426__46__1 [AVC42426.1] or G_AVC43164__46__1 [AVC43164.1] or G_AMG43777__46__1 [AMG43777.1] | -
Murein L,D-endopeptidase (murein3px3p) (periplasm) | H2O + Two disacharide linked murein units, tripeptide crosslinked tripeptide (A2pm->A2pm) (middle of chain) → Two linked disacharide tripeptide murein units (uncrosslinked, middle of chain) | periplasm | - | G_AMG46631__46__1 [AMG46631.1] or G_AMG47732__46__2 [AMG47732.2] | -
Murein lytic transglycosylase (murein3p3p) (periplasm) | Two linked disacharide tripeptide murein units (uncrosslinked, middle of chain) → 2 N-Acetyl-D-glucosamine(anhydrous)N-Acetylmuramyl-tripeptide | periplasm | - | G_AVC42426__46__1 [AVC42426.1] or G_AVC43164__46__1 [AVC43164.1] or G_AMG43777__46__1 [AMG43777.1] | -